Cardiolipin Biosynthesis CL(16:0/16:1(9Z)/16:1(11Z)/18:1(11Z)) (SMP0011669, PW012527)

Organism: Saccharomyces cerevisiae
Category: Metabolic

Summary:
The biosynthesis of cardiolipin (CL) begins in the endoplasmic reticulum. Glycerone phosphate interacts with an NADPH resulting in the release of NADP and glycerol 3-phosphate. Glycerol 3-phosphate reacts with glycerol-3-phosphate O-acyltransferase resulting in the release of 1-acyl-sn-glycerol 3-phosphate (lysophosphatidic acid or LysoPA). The resulting compound reacts with an acyl-CoA via lysophosphatidate acyltransferase, resulting in the release of a phosphatidic acid (PA or 1,2-diacyl-sn-glycerol 3-phosphate). Phosphatidic acid is transported to the mitochondrial outer membrane. Once in, it gets transported into the mitochondrial inner membrane. The phosphatidic acid reacts with cytidine triphosphate through a phosphatidate cytidyltransferase resulting in the release of a CDP-diacylglycerol (CDP-DG). The resulting compound reacts with a glycerol 3-phosphate through a CDP-diacylglycerol-glycerol-3-phosphate 3-phosphatidyltransferase resulting in the release of cytidine monophosphate and phosphatidylglycerophosphate (PGP). PGP reacts with phosphatidylglycerophosphatase GEP4 resulting in the release of phosphatidylglycerol (PG). PG reacts with a CDP-DG through a cardiolipin synthase resulting in the release of CL and cytidine monophosphate. Cardiolipin remodelling begins with the removal of an acyl chain to form 1-monolysocardiolipin (1-MLCL) via the lipase Cld1p. This is followed by the enzyme Taz1p transferring an acyl chain from a phospholipid (e.g. phosphatidylcholine) to reform cardiolipin.

Steps:
1. Hydrogen Ion + Glycerone phosphate + NADPH => NADP + Glycerol 3-phosphate
2. (2E)-Hexadecenoyl-CoA + Glycerol 3-phosphate => Coenzyme A + 1-palmitoylglycerol 3-phosphate; enzyme: Glycerol-3-phosphate O-acyltransferase (GPT2, SCT1)
3. Palmityl-CoA + 1-palmitoylglycerol 3-phosphate => Coenzyme A + PA(16:0/16:1(9Z)); enzyme: oleoyl-CoA: lysophosphatidate acyltransferase (LOA1, ALE1, TGL4, SLC1, TGL5)
4. Transport: PA(16:0/16:1(9Z)) [Mitochondrial Outer Membrane] => PA(16:0/16:1(9Z)) [Inner Membrane]; transporter: Ups1/Mdm35p heterodimer (UPS1, MDM35)
5. Transport: PA(16:0/16:1(9Z)) [Endoplasmic Reticulum] => PA(16:0/16:1(9Z)) [Mitochondrial Outer Membrane]; transporter: ERMES COMPLEX (MMM1, MDM12, MDM10, MDM34)
6. PA(16:0/16:1(9Z)) + Cytidine triphosphate + Hydrogen Ion => CDP-DG(16:0/16:1(9Z)) + Pyrophosphate; enzyme: Phosphatidate cytidylyltransferase (CDS1, TAM41); EC 2.7.7.41
7. CDP-DG(16:0/16:1(9Z)) + Glycerol 3-phosphate => PGP(16:0/16:1(9Z)) + Cytidine monophosphate + Hydrogen Ion; enzyme: CDP-diacylglycerol--glycerol-3-phosphate 3-phosphatidyltransferase (PGS1); EC 2.7.8.5
8. PGP(16:0/16:1(9Z)) + Water => PG(16:0/16:1(9Z)) + Phosphate; enzyme: Phosphatidylglycerophosphatase GEP4, mitochondrial (GEP4); EC 3.1.3.27
9. PG(16:0/16:1(9Z)) + CDP-DG(16:1(11Z)/18:1(11Z)) => Cytidine monophosphate + Hydrogen Ion + CL(16:0/16:1(9Z)/16:1(11Z)/18:1(11Z)); enzyme: Cardiolipin synthase (CMP-forming) (CRD1); EC 2.7.8.41
10. CL(16:0/16:1(9Z)/16:1(11Z)/18:1(11Z)) => CL(16:0/16:1(9Z)/16:1(11Z)/18:1(11Z)) (the change is not specified)
11. CL(16:0/16:1(9Z)/16:1(11Z)/18:1(11Z)) => 1-MLCL(0:0/16:0/16:0/16:0); enzyme: lipase Cldp1 (CENPK1137D_3078)
12. 1-MLCL(0:0/16:0/16:0/16:0) => 2-MLCL(16:0/16:0/16:0/0:0)
13. 2-MLCL(16:0/16:0/16:0/0:0) => 2-MLCL(16:0/16:0/16:0/0:0) (the change is not specified)
14. 2-MLCL(16:0/16:0/16:0/0:0) => CL(16:0/16:1(9Z)/16:1(11Z)/18:1(11Z)); enzyme: transacylase Taz1p (CENPK1137D_1833)

Proteins:
Glycerol-3-phosphate O-acyltransferase 2 (GPT2, P36148); Glycerol-3-phosphate O-acyltransferase 1 (SCT1, P32784); acyl-CoA:lyso-phospholipid acyltransferase (ALE1, Q08548); Probable 1-acyl-sn-glycerol-3-phosphate acyltransferase (SLC1, P33333); Lipase 4 (TGL4, P36165); Lysophosphatidic acid:oleoyl-CoA acyltransferase 1 (LOA1, Q06508); Lipase 5 (TGL5, Q12043); CDP-diacylglycerol--glycerol-3-phosphate 3-phosphatidyltransferase (PGS1, P25578); Phosphatidate cytidylyltransferase, mitochondrial (TAM41, P53230); Phosphatidylglycerophosphatase GEP4, mitochondrial (GEP4, P38812); Protein UPS1, mitochondrial (UPS1, Q05776); Mitochondrial distribution and morphology protein 34 (MDM34, P53083); Phosphatidate cytidylyltransferase (CDS1, P38221); Mitochondrial distribution and morphology protein 35 (MDM35, O60200); Maintenance of mitochondrial morphology protein 1 (MMM1, P41800); Mitochondrial distribution and morphology protein 10 (MDM10, P18409); Mitochondrial distribution and morphology protein 12 (MDM12, Q92328); Cardiolipin synthase (CMP-forming) (CRD1, Q07560); lipase Cldp1 (CENPK1137D_3078, N1P9W4); transacylase Taz1p (CENPK1137D_1833, N1NWI7)

Metabolites:
(2E)-Hexadecenoyl-CoA; 1-MLCL(0:0/16:0/16:0/16:0); 1-palmitoylglycerol 3-phosphate; 2-MLCL(16:0/16:0/16:0/0:0); CDP-DG(16:0/16:1(9Z)); CDP-DG(16:1(11Z)/18:1(11Z)); CL(16:0/16:1(9Z)/16:1(11Z)/18:1(11Z)); Coenzyme A; Cytidine monophosphate; Cytidine triphosphate; Glycerol 3-phosphate; Glycerone phosphate; Hydrogen Ion; NADP; NADPH; PA(16:0/16:1(9Z)); PG(16:0/16:1(9Z)); PGP(16:0/16:1(9Z)); Palmityl-CoA; Phosphate; Pyrophosphate; Water

References:
PMID 24184646